Path2Models BMID000000142563: Glutathione metabolism
Organism: Staphylococcus warneri (strain SG1)
9 reactions and 8 genes.
The model assigns no subsystems; reactions are grouped by the KEGG pathway of their KEGG reaction, so a group may be only a fragment of its pathway. Arrows are two-way because the pipeline did not curate directions.

1. 6-phospho-D-gluconate:NADP+ 2-oxidoreductase (decarboxylating), EC 1.1.1.-, 1.1.1.44
   CO(2) + D-ribulose 5-phosphate(2-) + NADPH <=> 6-phosphonatooxy-D-gluconate + NADP(+)  (intracellular)
   Genes: A284_06175 or A284_12327

2. D-glucose-6-phosphate:NADP+ 1-oxidoreductase, EC 1.1.1.49
   H(+) + 6-O-phosphono-D-glucono-1,5-lactone + NADPH <=> NADP(+) + beta-D-glucose 6-phosphate(2-)  (intracellular)
   Genes: A284_06190 or A284_12332

3. Isocitrate:NADP+ oxidoreductase (decarboxylating), EC 1.1.1.42
   CO(2) + 2-oxoglutarate + NADPH <=> NADP(+) + isocitrate(3-)  (intracellular)
   Genes: A284_05320

4. (5-Glutamyl)-peptide:amino-acid 5-glutamyltransferase, EC 2.3.2.2
   H2O + R-S-Glutathione <=> H(+) + R-S-Cysteinylglycine + L-glutamate  (intracellular)
   Genes: A284_01830

5. R04951, EC 3.4.11.1, 3.4.11.2, 3.4.11.23, 3.4.13.-
   H2O + R-S-Cysteinylglycine <=> S-alkyl-L-cysteine + glycine  (intracellular)
   Genes: A284_09020

6. L-cysteinylglycine dipeptidase, EC 3.4.11.1, 3.4.11.2, 3.4.11.23, 3.4.13.-, 3.4.13.18, 3.4.13.3
   H2O + L-cysteinylglycine <=> glycine + L-cysteine zwitterion  (intracellular)
   Genes: A284_09020

7. glutathione gamma-glutamylaminopeptidase, EC 2.3.2.2, 3.4.11.4, 3.4.19.13
   H2O + glutathione <=> L-cysteinylglycine + L-glutamate  (intracellular)
   Genes: A284_01830

8. glutathione:L-amino-acid 5-glutamyltransferase, EC 2.3.2.2
   H(+) + an L-amino acid + glutathione <=> 5-L-glutamyl amino acid + L-cysteinylglycine  (intracellular)
   Genes: A284_01830

9. glutathione:hydrogen-peroxide oxidoreductase, EC 1.11.1.9
   hydrogen peroxide + 2 glutathione <=> glutathione disulfide(2-) + 2 H2O  (intracellular)
   Genes: A284_07095

Genes: A284_06175, A284_12327, A284_06190, A284_12332, A284_01830, A284_07095, A284_05320, A284_09020